AGORA2 Streptococcus mutans NLML1: Nucleotide salvage pathway
Organism: Streptococcus mutans NLML1
4 reactions and 7 genes.

- Adenine + 5-Phospho-alpha-D-ribose 1-diphosphate -> AMP + Diphosphate in the cytosol. Adenine Phosphoribosyltransferase (EC 2.4.2.7, 2.4.2.8), encoded by WP_002266213.1 or SMU89_RS08540.
- Guanine + 5-Phospho-alpha-D-ribose 1-diphosphate -> GMP + Diphosphate in the cytosol. Guanine Phosphoribosyltransferase (EC 2.4.2.22, 2.4.2.7, 2.4.2.8), encoded by hpt [WP_002262637.1] or SMU89_RS06230.
- Hypoxanthine + 5-Phospho-alpha-D-ribose 1-diphosphate -> IMP + Diphosphate in the cytosol. Hypoxanthine Phosphoribosyltransferase (Hypoxanthine) (EC 2.4.2.8), encoded by hpt [WP_002262637.1] or SMU89_RS06230.
- 5-Phospho-alpha-D-ribose 1-diphosphate + uracil -> Diphosphate + UMP in the cytosol. uracil phosphoribosyltransferase (EC 2.4.2.9), encoded by SMU89_RS04305 and (SMU89_RS04970 or SMU89_RS04305 or WP_002275750.1).